One subsystem of AGORA2 Staphylococcus aureus A8117, a genome-scale metabolic model of Staphylococcus aureus A8117, version 2.01: 6 reactions and 5 genes.

1. Dimethylallyltranstransferase, EC 2.5.1.1
   Dimethylallyl diphosphate + Isopentenyl diphosphate → Geranyl diphosphate + Diphosphate  (cytosol)
   Genes: unknown gene and SGAG_RS06180 and unknown genes
   Rhea 22411; KEGG R01658; MetaNetX MNXR97512

2. Geranyltranstransferase, EC 2.5.1.10
   Geranyl diphosphate + Isopentenyl diphosphate → Farnesyl diphosphate + Diphosphate  (cytosol)
   Genes: SGAG_RS06180 and unknown genes
   Rhea 19364; KEGG R02003; MetaNetX MNXR99634

3. farnesyl-diphosphate:farnesyl-diphosphate farnesyltransferase (4,4-diapophytoene forming)
   2 Farnesyl diphosphate → Dehydrosqualene + 2 Diphosphate  (cytosol)
   Genes: SGAG_RS14795
   MetaNetX MNXR67183

4. Farnesyltranstransferase, EC 2.5.1.29
   Farnesyl diphosphate + Isopentenyl diphosphate → 2-trans,6-trans,10-trans-geranylgeranyl diphosphate(3-) + Diphosphate  (cytosol)
   Genes: SGAG_RS05920 or SGAG_RS05930
   MetaNetX MNXR55435

5. Farnesyltranstransferase (Trans, Trans, Cis-Geranylgeranyl Diphosphate-Generating), EC 2.5.1.-
   Farnesyl diphosphate + Isopentenyl diphosphate → Diphosphate + trans,trans,cis-Geranylgeranyl diphosphate  (cytosol)
   Genes: SGAG_RS04875
   MetaNetX MNXR99666

6. (R)-Mevalonate:NADP+ Oxidoreductase (Coa Acylating), EC 1.1.1.34
   CoA + (R)-mevalonate + 2 NADP+ ⇌ 2 H+ + Hydroxymethylglutaryl-CoA + 2 NADPH  (cytosol)
   MetaNetX MNXR2981

Genes: SGAG_RS06180, SGAG_RS14795, SGAG_RS05920, SGAG_RS05930, SGAG_RS04875

Subsystem: Cholesterol metabolism